XR_BR (itsamit/BovineGut): Riboflavin metabolism
Organism: an organism or community that the file does not name
13 reactions and 9 genes.
The model file names no subsystems; reactions are grouped by the subsystem or pathway that their identifiers have in BiGG, VMH, KEGG or MetaCyc, so a group may be only a fragment of its pathway.

1. ATP:riboflavin 5'-phosphotransferase, EC 2.7.1.26
   ATP + Riboflavin <-> FMN + ADP + H+  (c0br)
   Genes: (fig|6666666.1104739.peg.915) and (fig|6666666.1104739.peg.915)

2. ATP:FMN adenylyltransferase, EC 2.7.7.2
   ATP + FMN -> PPi + FAD  (c0br)
   Genes: (fig|6666666.1104739.peg.915) and (fig|6666666.1104739.peg.915)

3. 2 5 Diamino 6 hydroxy 4 5 phosphoribosylamino pyrimidine 2 aminohydrolase, EC 3.5.4.26
   2,5-Diamino-6-(5'-phosphoribosylamino)-4-pyrimidineone + H2O + H+ -> 5-Amino-6--5-phosphoribosylaminouracil + NH3  (c0br)
   Genes: ((fig|6666666.1104739.peg.857) and unknown gene) or fig|6666666.1104739.peg.1575

4. D ribulose 5 phosphate formate lyase L 3 4 dihydroxybutan 2 one 4 phosphate forming, EC 4.1.99.12
   D-Ribulose5-phosphate -> Formate + 3-4-dihydroxy-2-butanone4-phosphate + H+  (c0pr)
   Genes: fig|6666666.670881.peg.2013 and fig|6666666.670881.peg.2013

5. 5 amino 6 D ribitylaminouracil butanedionetransferase, EC 2.5.1.78
   4--1-D-Ribitylamino-5-aminouracil + 3-4-dihydroxy-2-butanone4-phosphate <-> 6-7-Dimethyl-8--1-D-ribityllumazine + 2 H2O + Phosphate + H+  (c0pr)
   Genes: fig|6666666.670881.peg.198

6. 6 7 Dimethyl 8 1 D ribityllumazine 6 7 dimethyl 8 1 D ribityllumazine 2 3 butanediyltransferase, EC 2.5.1.9
   H+ + 2 6-7-Dimethyl-8--1-D-ribityllumazine -> Riboflavin + 4--1-D-Ribitylamino-5-aminouracil  (c0pr)
   Genes: fig|6666666.670881.peg.1441

7. ATP:riboflavin 5'-phosphotransferase, EC 2.7.1.26
   ATP + Riboflavin <-> FMN + ADP + H+  (c0pr)
   Genes: fig|6666666.670881.peg.2735 and fig|6666666.670881.peg.2735

8. ATP:FMN adenylyltransferase, EC 2.7.7.2
   ATP + FMN -> PPi + FAD  (c0pr)
   Genes: fig|6666666.670881.peg.2735 and fig|6666666.670881.peg.2735

9. GTP 7 8 8 9 dihydrolase diphosphate forming, EC 3.5.4.25
   3 H2O + GTP -> 2,5-Diamino-6-(5'-phosphoribosylamino)-4-pyrimidineone + PPi + Formate + 3 H+  (c0pr)
   Genes: fig|6666666.670881.peg.2013

10. 2 5 Diamino 6 hydroxy 4 5 phosphoribosylamino pyrimidine 2 aminohydrolase, EC 3.5.4.26
   H2O + H+ + 2,5-Diamino-6-(5'-phosphoribosylamino)-4-pyrimidineone -> 5-Amino-6--5-phosphoribosylaminouracil + NH3  (c0pr)
   Genes: (fig|6666666.670881.peg.2509 and fig|6666666.670881.peg.2509) or fig|6666666.670881.peg.1638

11. 5-amino-6-(5-phosphoribitylamino)uracil:NADP+ 1'-oxidoreductase, EC 1.1.1.193
   5-Amino-6--5-phosphoribitylaminouracil + NADP <-> NADPH + H+ + 5-Amino-6--5-phosphoribosylaminouracil  (c0pr)
   Genes: fig|6666666.670881.peg.2509 or fig|6666666.670881.peg.2509

12. pyrimidine phosphatase, EC 3.1.3.-, 3.1.3.104
   H2O + 5-Amino-6--5-phosphoribitylaminouracil -> Phosphate + 4--1-D-Ribitylamino-5-aminouracil  (c0pr)
   Genes: unknown gene

13. R09083, EC 1.13.11.79, 1.14.99.40
   O2 + FMNH2 -> H2O + D-Erythrose4-phosphate + Dimethylbenzimidazole  (c0pr)